One subsystem of Path2Models BMID000000142478, a genome-scale metabolic model of Hydrogenobaculum sp. HO: 4 reactions and 14 genes.
The model assigns no subsystems; reactions are grouped by the KEGG pathway of their KEGG reaction, so a group may be only a fragment of its pathway. Arrows are two-way because the pipeline did not curate directions.

- succinate(2-) + Ubiquinone <-> Ubiquinol + fumarate(2-) in the intracellular. Succinate:ubiquinone oxidoreductase (EC 1.3.5.1), encoded by HydHO_0304 or HydHO_0624 or HydHO_0737.
- H(+) + CO(2) + reduced ferredoxin + acetyl-CoA(4-) <-> CoA + oxidized ferredoxin + pyruvate in the intracellular. pyruvate:ferredoxin 2-oxidoreductase (CoA-acetylating) (EC 1.2.7.-, 1.2.7.1), encoded by HydHO_0041 or HydHO_0042 or HydHO_0043 or HydHO_0044 or HydHO_1613 or HydHO_1614 or HydHO_1615 or HydHO_0328 or HydHO_1229.
- H(+) + 2 pyruvate <-> CO(2) + 2-acetyllactate in the intracellular. pyruvate:pyruvate acetaldehydetransferase (decarboxylating) (EC 2.2.1.6, 4.1.3.18), encoded by HydHO_1201 or HydHO_1202.
- CoA + pyruvate <-> acetyl-CoA(4-) + formate in the intracellular. Acetyl-CoA:formate C-acetyltransferase (EC 1.97.1.4, 2.3.1.54), encoded by HydHO_0041 or HydHO_0042 or HydHO_0043 or HydHO_0044 or HydHO_0328 or HydHO_1229 or HydHO_1613 or HydHO_1614 or HydHO_1615.

Subsystem: Butanoate metabolism